filtered-Reactions.tbl (DriesClose/Validation-PaRMMoSaHN): TCA cycle VIII (Chlamydia)
Organism: an organism or community that the file does not name
7 reactions and 3 genes.

reaction | equation | compartment | EC | gene rule | PMID
rxn00260_c0: L-Aspartate:2-oxoglutarate aminotransferase | 2-Oxoglutarate + L-Aspartate <=> L-Glutamate + Oxaloacetate | cytosol | 2.6.1.1 | EABAIN_00200 or EABAIN_00975 or EABAIN_10010 | -
rxn00493_c0: L-Phenylalanine:2-oxoglutarate aminotransferase | 2-Oxoglutarate + L-Phenylalanine <=> L-Glutamate + Phenylpyruvate | cytosol | 2.6.1.1, 2.6.1.57, 2.6.1.27 | EABAIN_00200 or EABAIN_00975 or EABAIN_10010 | -
rxn00527_c0: L-Tyrosine:2-oxoglutarate aminotransferase | 2-Oxoglutarate + L-Tyrosine <=> L-Glutamate + p-hydroxyphenylpyruvate | cytosol | 2.6.1.1 | EABAIN_00200 or EABAIN_00975 or EABAIN_10010 | -
rxn00647_c0: L-Cysteine:2-oxoglutarate aminotransferase | 2-Oxoglutarate + L-Cysteine <=> L-Glutamate + Mercaptopyruvate | cytosol | 2.6.1.1 | EABAIN_00200 or EABAIN_00975 or EABAIN_10010 | -
rxn01757_c0: L-Cysteate:2-oxoglutarate aminotransferase | 2-Oxoglutarate + L-Cysteate <=> L-Glutamate + 3-Sulfopyruvate | cytosol | 2.6.1.1 | EABAIN_00200 or EABAIN_00975 or EABAIN_10010 | -
rxn01906_c0: 3-Sulfino-L-alanine:2-oxoglutarate aminotransferase | 2-Oxoglutarate + 3-Sulfinoalanine <=> L-Glutamate + 3-Sulfinopyruvate | cytosol | 2.6.1.1 | EABAIN_00200 or EABAIN_00975 or EABAIN_10010 | -
rxn15507_c0: L-erythro-4-Hydroxyglutamate:2-oxoglutarate aminotransferase | 2-Oxoglutarate + (2S,4R)-2-amino-4-hydroxypentanedioate <=> L-Glutamate + (2R)-2-hydroxy-4-oxopentanedioate | cytosol | 2.6.1.1 | EABAIN_00200 or EABAIN_00975 or EABAIN_10010 | -

Genes: EABAIN_00200, EABAIN_00975, EABAIN_10010